Nucleotide salvage pathway in Bifidobacterium bifidum NCIMB 41171
Subsystem of AGORA 1.03 Bifidobacterium bifidum NCIMB 41171, a genome-scale metabolic model of Bifidobacterium bifidum NCIMB 41171. It holds 4 reactions and 3 genes.

1. Adenine Phosphoribosyltransferase, EC 2.4.2.7, 2.4.2.8
   Adenine + 5-Phospho-alpha-D-ribose 1-diphosphate => AMP + Diphosphate  (cytosol)
   Genes: 398513.5.peg.434

2. Guanine Phosphoribosyltransferase, EC 2.4.2.22, 2.4.2.7, 2.4.2.8
   Guanine + 5-Phospho-alpha-D-ribose 1-diphosphate => GMP + Diphosphate  (cytosol)
   Genes: 398513.5.peg.1625

3. Hypoxanthine Phosphoribosyltransferase (Hypoxanthine), EC 2.4.2.8
   Hypoxanthine + 5-Phospho-alpha-D-ribose 1-diphosphate => IMP + Diphosphate  (cytosol)
   Genes: 398513.5.peg.1625

4. uracil phosphoribosyltransferase, EC 2.4.2.9
   5-Phospho-alpha-D-ribose 1-diphosphate + uracil => Diphosphate + UMP  (cytosol)
   Genes: 398513.5.peg.840

Genes: 398513.5.peg.434, 398513.5.peg.1625, 398513.5.peg.840